Glycine, serine and threonine metabolism - Klebsiella pneumoniae subsp. pneumoniae KPNIH24
KEGG pathway kph00260
Organism: Klebsiella pneumoniae subsp. pneumoniae KPNIH24 (Prokaryotes > Bacteria > Enterobacteria > Klebsiella)
The steps and any description are KEGG's general ones. This genome's genes are matched to them by orthology.
Class: Metabolism > Amino acid metabolism

Serine is derived from 3-phospho-D-glycerate, an intermediate of glycolysis, and glycine is derived from serine. Threonine is an essential amino acid, which animals cannot synthesize. In bacteria and plants, threonine is derived from aspartate.

## Threonine biosynthesis, aspartate => homoserine => threonine (module M00018, complete in this genome)
(1) L-Aspartate => 4-Phospho-L-aspartate. ATP + L-Aspartate <=> ADP + 4-Phospho-L-aspartate (R00480, EC 2.7.2.4). Catalysed by aspartate kinase: KPNIH24_01345; bifunctional aspartokinase / homoserine dehydrogenase 1: thrA (KPNIH24_03640); bifunctional aspartokinase / homoserine dehydrogenase 2: metL (KPNIH24_00445).
(2) 4-Phospho-L-aspartate => L-Aspartate 4-semialdehyde. L-Aspartate 4-semialdehyde + Orthophosphate + NADP+ <=> 4-Phospho-L-aspartate + NADPH + H+ (R02291, EC 1.2.1.11). Catalysed by aspartate-semialdehyde dehydrogenase: KPNIH24_14710, KPNIH24_24690.
(3) L-Aspartate 4-semialdehyde <=> L-Homoserine. L-Homoserine + NAD+ <=> L-Aspartate 4-semialdehyde + NADH + H+ (R01773, EC 1.1.1.3). Catalysed by bifunctional aspartokinase / homoserine dehydrogenase 1: thrA; bifunctional aspartokinase / homoserine dehydrogenase 2: metL. Alternatively: L-Homoserine + NADP+ <=> L-Aspartate 4-semialdehyde + NADPH + H+ (R01775, EC 1.1.1.3). Catalysed by bifunctional aspartokinase / homoserine dehydrogenase 1: thrA; bifunctional aspartokinase / homoserine dehydrogenase 2: metL.
(4) L-Homoserine => O-Phospho-L-homoserine. ATP + L-Homoserine <=> ADP + O-Phospho-L-homoserine (R01771, EC 2.7.1.39). Catalysed by homoserine kinase: KPNIH24_03645.
(5) O-Phospho-L-homoserine => L-Threonine. O-Phospho-L-homoserine + H2O <=> L-Threonine + Orthophosphate (R01466, EC 4.2.3.1). Catalysed by threonine synthase: KPNIH24_03650.

## Serine biosynthesis, glycerate-3P => serine (module M00020, complete in this genome)
(1) 3-Phospho-D-glycerate <=> 3-Phosphonooxypyruvate. 3-Phospho-D-glycerate + NAD+ <=> 3-Phosphonooxypyruvate + NADH + H+ (R01513, EC 1.1.1.95). Catalysed by D-3-phosphoglycerate dehydrogenase / 2-oxoglutarate reductase: KPNIH24_23840, KPNIH24_06810, KPNIH24_21440.
(2) 3-Phosphonooxypyruvate <=> O-Phospho-L-serine. O-Phospho-L-serine + 2-Oxoglutarate <=> 3-Phosphonooxypyruvate + L-Glutamate (R04173, EC 2.6.1.52). Catalysed by phosphoserine aminotransferase: KPNIH24_19690.
(3) O-Phospho-L-serine => L-Serine. O-Phospho-L-serine + H2O <=> L-Serine + Orthophosphate (R00582, EC 3.1.3.3). Catalysed by phosphoserine phosphatase: serB (KPNIH24_03565).

## Betaine biosynthesis, choline => betaine (module M00555, complete in this genome)
(1) Choline => Betaine aldehyde. Choline + Acceptor <=> Betaine aldehyde + Reduced acceptor (R01025, EC 1.1.99.1). Catalysed by choline dehydrogenase: KPNIH24_21715.
(2) Betaine aldehyde => Betaine. Betaine aldehyde + NAD+ + H2O <=> Betaine + NADH + 2 H+ (R02565, EC 1.2.1.8). Catalysed by betaine-aldehyde dehydrogenase: KPNIH24_21710. Alternatively: Betaine aldehyde + NADP+ + H2O <=> Betaine + NADPH + 2 H+ (R02566, EC 1.2.1.8). Catalysed by betaine-aldehyde dehydrogenase: KPNIH24_21710.

## Glycine cleavage system (module M00621, complete in this genome)
(1) Glycine + Lipoylprotein <=> [Protein]-S8-aminomethyldihydrolipoyllysine + CO2 (R03425, EC 1.4.4.2). Catalysed by glycine cleavage system P protein (glycine dehydrogenase): KPNIH24_06855.
(2) [Protein]-S8-aminomethyldihydrolipoyllysine + Tetrahydrofolate <=> Dihydrolipoylprotein + 5,10-Methylenetetrahydrofolate + Ammonia (R04125, EC 2.1.2.10). Catalysed by glycine cleavage system T protein (aminomethyltransferase): gcvT (KPNIH24_06845).
(3) Dihydrolipoylprotein => Lipoylprotein. Dihydrolipoylprotein + NAD+ <=> Lipoylprotein + NADH + H+ (R03815, EC 1.8.1.4). Catalysed by dihydrolipoyl dehydrogenase: KPNIH24_23810, KPNIH24_04240.
(4) From the substrate of step 2: Glycine + Tetrahydrofolate => Ammonia + 5,10-Methylenetetrahydrofolate. Glycine + Tetrahydrofolate + NAD+ <=> 5,10-Methylenetetrahydrofolate + Ammonia + CO2 + NADH + H+ (R01221, EC 1.4.1.27). Catalysed by glycine cleavage system P protein (glycine dehydrogenase): KPNIH24_06855; dihydrolipoyl dehydrogenase: KPNIH24_23810, KPNIH24_04240; glycine cleavage system T protein (aminomethyltransferase): gcvT; glycine cleavage system H protein: KPNIH24_06850.

## Cysteine biosynthesis, homocysteine + serine => cysteine (module M00338, complete in this genome)
(1) L-Serine + L-Homocysteine => L-Cystathionine. L-Serine + L-Homocysteine <=> L-Cystathionine + H2O (R01290, EC 4.2.1.22). Catalysed by cystathionine beta-synthase: KPNIH24_06205.
(2) L-Cystathionine <=> L-Cysteine. L-Cystathionine + H2O <=> L-Cysteine + Ammonia + 2-Oxobutanoate (R01001, EC 4.4.1.1). Catalysed by cystathionine gamma-lyase: KPNIH24_06200.

## Further reactions
* L-Aspartate 4-semialdehyde => L-2,4-Diaminobutanoate. L-Glutamate + L-Aspartate 4-semialdehyde <=> 2-Oxoglutarate + L-2,4-Diaminobutanoate (R06977, EC 2.6.1.76). Catalysed by diaminobutyrate-2-oxoglutarate transaminase: KPNIH24_14535.
* Glycine <=> L-Serine. 5,10-Methylenetetrahydrofolate + Glycine + H2O <=> Tetrahydrofolate + L-Serine (R00945, EC 2.1.2.1). Catalysed by glycine hydroxymethyltransferase: KPNIH24_08945.
* L-Serine => Pyruvate. L-Serine <=> Pyruvate + Ammonia (R00220, EC 4.3.1.17, 4.3.1.19). Catalysed by L-serine dehydratase: KPNIH24_11835, KPNIH24_07715; threonine dehydratase: KPNIH24_00635, KPNIH24_12025.
* L-2,4-Diaminobutanoate => 1,3-Diaminopropane. L-2,4-Diaminobutanoate <=> 1,3-Diaminopropane + CO2 (R07650, EC 4.1.1.86). Catalysed by L-2,4-diaminobutyrate decarboxylase: KPNIH24_14530.
* L-Threonine <=> Glycine. L-Threonine <=> Glycine + Acetaldehyde (R00751, EC 4.1.2.48). Catalysed by threonine aldolase: KPNIH24_19850.
* Glycine <=> L-2-Amino-3-oxobutanoic acid. Acetyl-CoA + Glycine <=> CoA + L-2-Amino-3-oxobutanoic acid (R00371, EC 2.3.1.29). Catalysed by glycine C-acetyltransferase: KPNIH24_25525.
* Aminoacetone => Methylglyoxal. Aminoacetone + H2O + Oxygen <=> Methylglyoxal + Ammonia + Hydrogen peroxide (R02529, EC 1.4.3.21). Catalysed by primary-amine oxidase: tynA (KPNIH24_16380).
* Glycine <=> L-Allothreonine. L-Allothreonine <=> Glycine + Acetaldehyde (R06171, EC 4.1.2.48). Catalysed by threonine aldolase: KPNIH24_19850.
* L-Allothreonine => L-2-Amino-3-oxobutanoic acid. L-Allothreonine + NADP+ <=> L-2-Amino-3-oxobutanoic acid + NADPH + H+ (R10851, EC 1.1.1.381). Catalysed by 3-hydroxy acid dehydrogenase / malonic semialdehyde reductase: KPNIH24_15750.
* L-Threonine => 2-Oxobutanoate. L-Threonine <=> 2-Oxobutanoate + Ammonia (R00996, EC 4.3.1.19). Catalysed by threonine dehydratase: KPNIH24_00635, KPNIH24_12025.
* L-Threonine => L-2-Amino-3-oxobutanoic acid. L-Threonine + NAD+ <=> L-2-Amino-3-oxobutanoic acid + NADH + H+ (R01465, EC 1.1.1.103). Catalysed by threonine 3-dehydrogenase: tdh (KPNIH24_25520).
* L-Serine <=> D-Serine (R00589, EC 5.1.1.10). Catalysed by amino-acid racemase: KPNIH24_07200.
* D-Serine <=> Pyruvate. D-Serine <=> Pyruvate + Ammonia (R00221, EC 4.3.1.18). Catalysed by D-serine dehydratase: KPNIH24_26125, KPNIH24_03295.
* L-Serine => L-Cysteine. L-Serine + Hydrogen sulfide <=> L-Cysteine + H2O (R00891, EC 4.2.1.22). Catalysed by cystathionine beta-synthase: KPNIH24_06205.
* L-Serine => Phosphatidylserine. CDP-diacylglycerol + L-Serine <=> CMP + Phosphatidylserine (R01800, EC 2.7.8.8). Catalysed by CDP-diacylglycerol---serine O-phosphatidyltransferase: pssA (KPNIH24_08780).
* L-Serine => L-Tryptophan. L-Serine + Indoleglycerol phosphate <=> L-Tryptophan + D-Glyceraldehyde 3-phosphate + H2O (R02722, EC 4.2.1.20). Catalysed by tryptophan synthase alpha chain: KPNIH24_17835; tryptophan synthase beta chain: KPNIH24_17830.
* D-Glycerate <=> Hydroxypyruvate. D-Glycerate + NAD+ <=> Hydroxypyruvate + NADH + H+ (R01388, EC 1.1.1.81). Catalysed by glyoxylate/hydroxypyruvate/2-ketogluconate reductase: KPNIH24_25280; glyoxylate/hydroxypyruvate reductase: ghrA (KPNIH24_18860), KPNIH24_08530.
* D-Glycerate <=> Hydroxypyruvate. D-Glycerate + NADP+ <=> Hydroxypyruvate + NADPH + H+ (R01392, EC 1.1.1.79, 1.1.1.81). Catalysed by glyoxylate/hydroxypyruvate/2-ketogluconate reductase: KPNIH24_25280; glyoxylate/hydroxypyruvate reductase: ghrA, KPNIH24_08530.
* D-Glycerate => 2-Phospho-D-glycerate. D-Glycerate + ATP <=> 2-Phospho-D-glycerate + ADP (R08572, EC 2.7.1.165). Catalysed by glycerate 2-kinase: KPNIH24_05540, KPNIH24_07770, KPNIH24_15155; glycerate 2-kinase: KPNIH24_17840.
* 2-Phospho-D-glycerate <=> 3-Phospho-D-glycerate (R01518, EC 5.4.2.11, 5.4.2.12). Catalysed by 2,3-bisphosphoglycerate-dependent phosphoglycerate mutase: gpmA (KPNIH24_20805); 2,3-bisphosphoglycerate-independent phosphoglycerate mutase: KPNIH24_25500; 2,3-bisphosphoglycerate-dependent phosphoglycerate mutase: KPNIH24_03600.

## Compounds on the reference map, across all species
CO2; Ammonia; Pyruvate; Glycine; Glyoxylate; L-Aspartate; L-Serine; L-Tryptophan; L-Cysteine; Tetrahydrofolate; 2-Oxobutanoate; Choline; 5,10-Methylenetetrahydrofolate; Hydroxypyruvate; L-Threonine; 3-Phospho-D-glycerate; Sarcosine; D-Glycerate; L-Homoserine; Creatine; 5-Aminolevulinate; L-Aspartate 4-semialdehyde; Methylglyoxal; Betaine aldehyde; Guanidinoacetate; 2-Phospho-D-glycerate; Betaine; D-Serine; 1,3-Diaminopropane; O-Phospho-L-serine; N,N-Dimethylglycine; O-Phospho-L-homoserine; [Protein]-S8-aminomethyldihydrolipoyllysine; Aminoacetone; Lipoylprotein; L-Cystathionine; Phosphatidylserine; Dihydrolipoylprotein; 4-Phospho-L-aspartate; (R)-1-Aminopropan-2-ol; 3-Phosphonooxypyruvate; L-2,4-Diaminobutanoate; L-2-Amino-3-oxobutanoic acid; L-Allothreonine; Ectoine; N(gamma)-Acetyldiaminobutyrate; 5-Hydroxyectoine; N(alpha)-Acetyl-L-2,4-diaminobutyrate

## Modules complete in this genome
* Serine biosynthesis, glycerate-3P => serine (M00020)
* Cysteine biosynthesis, homocysteine + serine => cysteine (M00338)
* Threonine biosynthesis, aspartate => homoserine => threonine (M00018)
* Betaine biosynthesis, choline => betaine (M00555)
* Glycine cleavage system (M00621)

## Related pathways
* Glycolysis / Gluconeogenesis; Citrate cycle (TCA cycle); Purine metabolism; Alanine, aspartate and glutamate metabolism; Cysteine and methionine metabolism; Valine, leucine and isoleucine biosynthesis; Lysine biosynthesis; Arginine and proline metabolism; Cyanoamino acid metabolism; D-Amino acid metabolism; Glycerophospholipid metabolism; Sphingolipid metabolism; Pyruvate metabolism; Glyoxylate and dicarboxylate metabolism; Propanoate metabolism; Methane metabolism; Porphyrin metabolism; Sulfur metabolism
